One subsystem of KBase model GCF_000026505.1, a genome-scale metabolic model of Lacticaseibacillus rhamnosus GG: 48 reactions and 37 genes.
The model file names no subsystems; reactions are grouped by the subsystem or pathway that their identifiers have in BiGG, VMH, KEGG or MetaCyc, so a group may be only a fragment of its pathway.

- ATP + AMP + H+ <-> 2 ADP in the cytosol. ATP:AMP phosphotransferase (EC 2.7.4.3), encoded by LGG_RS11785.
- H+ + 5'-Phosphoribosyl-4-carboxy-5-aminoimidazole -> CO2 + AIR in the cytosol. 1-(5-Phospho-D-ribosyl)-5-amino-4-imidazolecarboxylate carboxy-lyase (EC 4.1.1.21), encoded by (LGG_RS08735 and LGG_RS08730 and LGG_RS05155) or (LGG_RS08730 and LGG_RS05155) or LGG_RS08735.
- ATP + 5'-Phosphoribosylformylglycinamidine <-> ADP + Phosphate + H+ + AIR in the cytosol. 2-(Formamido)-N1-(5-phosphoribosyl)acetamidine cyclo-ligase (ADP-forming) (EC 6.3.3.1), encoded by LGG_RS08700.
- GTP + trdrd -> H2O + dGTP + trdox in the cytosol. 2'-Deoxyguanosine 5'-triphosphate:oxydized-thioredoxin 2'-oxidoreductase (EC 1.17.4.2), encoded by LGG_RS00685.
- ATP + dGDP <-> ADP + dGTP in the cytosol. ATP:dGDP phosphotransferase (EC 2.7.4.6), encoded by LGG_RS03450.
- 5-Hydroxy-2-oxo-4-ureido-2,5-dihydro-1H-imidazole-5-carboxylate -> CO2 + (R)-Allantoin in the cytosol. rxn04457, no gene assigned.
- ATP + Deoxyguanosine <-> ADP + H+ + dGMP in the cytosol. ATP:deoxyguanosine 5'-phosphotransferase (EC 2.7.1.113), encoded by LGG_RS05855.
- ATP + H+ + dGMP <-> ADP + dGDP in the cytosol. ATP:(d)GMP phosphotransferase (EC 2.7.4.12, 2.7.4.8), encoded by LGG_RS08045 and LGG_RS09700.
- H2O + L-Glutamine + PRPP -> PPi + L-Glutamate + H+ + 5-Phosphoribosylamine in the cytosol. 5-phosphoribosylamine:diphosphate phospho-alpha-D-ribosyltransferase (glutamate-amidating) (EC 2.4.2.14), encoded by LGG_RS08705.
- ATP + Glycine + 5-Phosphoribosylamine -> ADP + Phosphate + H+ + GAR in the cytosol. 5-Phospho-D-ribosylamine:glycine ligase (ADP-forming) (EC 6.3.4.13), encoded by LGG_RS08685.
- 10-Formyltetrahydrofolate + GAR <-> H+ + Tetrahydrofolate + N-Formyl-GAR in the cytosol. 10-Formyltetrahydrofolate:5'-phosphoribosylglycinamide formyltransferase (EC 2.1.2.2), encoded by LGG_RS08695.
- 10-Formyltetrahydrofolate + AICAR <-> Tetrahydrofolate + FAICAR in the cytosol. 10-Formyltetrahydrofolate:5'-phosphoribosyl-5-amino-4-imidazolecarboxamide formyltransferase (EC 2.1.2.3), encoded by LGG_RS08690.
- H2O + IMP <-> FAICAR in the cytosol. IMP 1,2-hydrolase (decyclizing) (EC 2.1.2.3, 3.5.4.10), encoded by LGG_RS08690.
- H2O + ATP + L-Glutamine + N-Formyl-GAR -> ADP + Phosphate + L-Glutamate + H+ + 5'-Phosphoribosylformylglycinamidine in the cytosol. 5'-Phosphoribosylformylglycinamide:L-glutamine amido-ligase (ADP-forming) (EC 6.3.5.3), encoded by LGG_RS08710 and LGG_RS08715 and LGG_RS08720.
- ATP + GDP <-> ADP + GTP in the cytosol. ATP:GDP phosphotransferase (EC 2.7.4.6), encoded by LGG_RS03450.
- Phosphate + Guanosine <-> Guanine + Ribose 1-phosphate in the cytosol. guanosine:phosphate alpha-D-ribosyltransferase (EC 2.4.2.1, 2.4.2.15), encoded by LGG_RS01545.
- PRPP + Guanine -> PPi + H+ + GMP in the cytosol. GMP:diphosphate 5-phospho-alpha-D-ribosyltransferase (EC 2.4.2.22, 2.4.2.7, 2.4.2.8), encoded by LGG_RS12035.
- NADPH + 2 H+ + GMP -> NADP + NH3 + IMP in the cytosol. inosine-5'-phosphate:NADP+ oxidoreductase (aminating) (EC 1.6.6.8, 1.7.1.7), encoded by LGG_RS04205.
- GTP + L-Aspartate + IMP -> Phosphate + GDP + 2 H+ + Adenylosuccinate in the cytosol. IMP:L-aspartate ligase (GDP-forming) (EC 6.3.4.4), encoded by LGG_RS00665.
- Adenylosuccinate <-> AMP + Fumarate in the cytosol. N6-(1,2-dicarboxyethyl)AMP AMP-lyase (fumarate-forming) (EC 4.3.2.2), encoded by LGG_RS05160.
- SAICAR <-> H+ + Fumarate + AICAR in the cytosol. 1-(5'-Phosphoribosyl)-5-amino-4-(N-succinocarboxamide)-imidazole AMP-lyase (EC 4.3.2.2), encoded by LGG_RS05160.
- H2O + NAD + IMP <-> NADH + H+ + XMP in the cytosol. IMP:NAD+ oxidoreductase (EC 1.1.1.205), encoded by LGG_RS01220.
- H2O + ATP + L-Glutamine + XMP -> PPi + AMP + L-Glutamate + 3 H+ + GMP in the cytosol. Xanthosine-5'-phosphate:L-glutamine amido-ligase (AMP-forming) (EC 6.3.5.2), encoded by LGG_RS10670.
- ATP + H+ + GMP <-> ADP + GDP in the cytosol. ATP:GMP phosphotransferase (EC 2.7.4.8), encoded by LGG_RS08045 and LGG_RS09700.
- Phosphate + Deoxyguanosine <-> Guanine + deoxyribose-1-phosphate in the cytosol. Deoxyguanosine:orthophosphate ribosyltransferase (EC 2.4.2.1, 2.4.2.4), encoded by LGG_RS01545.
- Phosphate + Deoxyadenosine <-> Adenine + deoxyribose-1-phosphate in the cytosol. Deoxyadenosine:orthophosphate ribosyltransferase (EC 2.4.2.1), encoded by LGG_RS01545.
- PRPP + Adenine -> PPi + AMP + H+ in the cytosol. AMP:diphosphate phospho-D-ribosyltransferase (EC 2.4.2.7, 2.4.2.8), encoded by LGG_RS07680.
- Phosphate + Adenosine <-> Adenine + Ribose 1-phosphate in the cytosol. Adenosine:phosphate alpha-D-ribosyltransferase (EC 2.4.2.1), encoded by LGG_RS01545.
- Phosphate + Inosine <-> HYXN + Ribose 1-phosphate in the cytosol. inosine:phosphate alpha-D-ribosyltransferase (EC 2.4.2.1, 2.4.2.15), encoded by LGG_RS01545.
- PRPP + HYXN -> PPi + H+ + IMP in the cytosol. IMP:diphosphate phospho-D-ribosyltransferase (EC 2.4.2.8), encoded by LGG_RS12035.
- Phosphate + Deoxyinosine <-> HYXN + deoxyribose-1-phosphate in the cytosol. Deoxyinosine:orthophosphate ribosyltransferase (EC 2.4.2.1, 2.4.2.4), encoded by LGG_RS01545.
- Phosphate + Xanthosine <-> XAN + Ribose 1-phosphate in the cytosol. Xanthosine:orthophosphate ribosyltransferase (EC 2.4.2.-, 2.4.2.1), encoded by LGG_RS01545.
- PRPP + XAN -> PPi + H+ + XMP in the cytosol. XMP:pyrophosphate phosphoribosyltransferase (EC 2.4.2.22, 2.4.2.8), encoded by LGG_RS12035 or LGG_RS05145.
- ATP + L-Aspartate + 5'-Phosphoribosyl-4-carboxy-5-aminoimidazole -> ADP + Phosphate + H+ + SAICAR in the cytosol. 1-(5-Phosphoribosyl)-5-amino-4-carboxyimidazole:L-aspartate ligase (ADP-forming) (EC 6.3.2.6), encoded by LGG_RS08725.
- ATP + IDP <-> ADP + ITP in the cytosol. ATP:IDP phosphotransferase (EC 2.7.4.6), encoded by LGG_RS03450.
- H2O + ADPribose -> AMP + 2 H+ + ribose-5-phosphate in the cytosol. ADPribose ribophosphohydrolase (EC 3.6.1.-, 3.6.1.13, 3.6.1.21), encoded by LGG_RS06935 and LGG_RS06230.
- ATP + Deoxyadenosine <-> ADP + H+ + dAMP in the cytosol. ATP:deoxyadenosine 5'-phosphotransferase (EC 2.7.1.76), encoded by LGG_RS05855.
- ATP + H+ + dAMP <-> ADP + dADP in the cytosol. ATP:dAMP phosphotransferase (EC 2.7.4.11, 2.7.4.3), encoded by LGG_RS11785.
- ATP + dADP <-> ADP + dATP in the cytosol. ATP:dADP phosphotransferase (EC 2.7.4.6), encoded by LGG_RS03450.
- ADP + trdrd -> H2O + dADP + trdox in the cytosol. 2'-Deoxyadenosine 5'-diphosphate:oxidized-thioredoxin 2'-oxidoreductase (EC 1.17.4.1), encoded by LGG_RS03500 and LGG_RS07065 and LGG_RS07060.
- ATP + GTP <-> AMP + 2 H+ + Guanosine 5'-triphosphate,3'-diphosphate in the cytosol. ATP:GTP 3'-diphosphotransferase (EC 2.7.6.5), encoded by LGG_RS07535 or LGG_RS04160.
- ATP -> PPi + H+ + cAMP in the cytosol. ATP diphosphate-lyase (cyclizing; 3',5'-cyclic-AMP-forming) (EC 4.6.1.1), encoded by LGG_RS04155 or LGG_RS04155.
- H2O + 2',3'-Cyclic AMP -> H+ + 3'-AMP in the cytosol. 2',3'-Cyclic AMP 3'-nucleotidohydrolase (EC 3.1.4.16), encoded by LGG_RS06555.
- H2O + 2',3'-Cyclic GMP -> H+ + Gp in the cytosol. 2',3'-Cyclic GMP 3'-nucleotidohydrolase (EC 3.1.4.16), encoded by LGG_RS06555.
- GDP + trdrd -> H2O + dGDP + trdox in the cytosol. 2'-Deoxyguanosine 5'-diphosphate:oxidized-thioredoxin 2'-oxidoreductase (EC 1.17.4.1), encoded by LGG_RS03500 and LGG_RS07065 and LGG_RS07060.
- H2O + H+ + Deoxyadenosine -> NH3 + Deoxyinosine in the cytosol. Deoxyadenosine aminohydrolase (EC 3.5.4.4), encoded by LGG_RS10600.
- H2O + H+ + Adenosine -> NH3 + Inosine in the cytosol. Adenosine aminohydrolase (EC 3.5.4.4), encoded by LGG_RS10600.
- ATP + trdrd -> H2O + dATP + trdox in the cytosol. 2'-Deoxyadenosine 5'-triphosphate:oxydized-thioredoxin 2'-oxidoreductase (EC 1.17.4.2), encoded by LGG_RS00685.

Subsystem: Purine metabolism